A KEGG organism pathway
Organism: Francisella tularensis subsp. tularensis WY96-3418 (Prokaryotes > Bacteria > other Gammaproteobacteria > Francisella)
Projected from a reference pathway through KEGG orthologs, so not all of it need apply to this organism.

Reaction sequence 1:
(1) Pyruvate => (S)-2-Acetolactate. (S)-2-Acetolactate + CO2 <=> 2 Pyruvate (R00226, EC 2.2.1.6). Catalysed by acetolactate synthase I/III small subunit: FTW_1087.
(2) (S)-2-Acetolactate <=> 3-Hydroxy-3-methyl-2-oxobutanoic acid (R05071, EC 1.1.1.86). Catalysed by ketol-acid reductoisomerase: ilvC (FTW_1086).
(3) 3-Hydroxy-3-methyl-2-oxobutanoic acid <=> (R)-2,3-Dihydroxy-3-methylbutanoate. (R)-2,3-Dihydroxy-3-methylbutanoate + NADP+ <=> 3-Hydroxy-3-methyl-2-oxobutanoic acid + NADPH + H+ (R04440, EC 1.1.1.86). Catalysed by ketol-acid reductoisomerase: ilvC.
* Alternative to steps 2-3: (S)-2-Acetolactate => (R)-2,3-Dihydroxy-3-methylbutanoate. (R)-2,3-Dihydroxy-3-methylbutanoate + NADP+ <=> (S)-2-Acetolactate + NADPH + H+ (R04439, EC 1.1.1.86). Catalysed by ketol-acid reductoisomerase: ilvC.
(4) (R)-2,3-Dihydroxy-3-methylbutanoate => 3-Methyl-2-oxobutanoic acid. (R)-2,3-Dihydroxy-3-methylbutanoate <=> 3-Methyl-2-oxobutanoic acid + H2O (R04441, EC 4.2.1.9). Catalysed by dihydroxy-acid dehydratase: ilvD (FTW_1090).
(5) 3-Methyl-2-oxobutanoic acid => L-Valine. L-Valine + 2-Oxoglutarate <=> 3-Methyl-2-oxobutanoic acid + L-Glutamate (R01214, EC 2.6.1.42). Catalysed by branched-chain amino acid aminotransferase: ilvE (FTW_1868).
(6) New starting compound: 2-Oxobutanoate => (S)-2-Aceto-2-hydroxybutanoate. Pyruvate + 2-Oxobutanoate <=> (S)-2-Aceto-2-hydroxybutanoate + CO2 (R08648, EC 2.2.1.6). Catalysed by acetolactate synthase I/III small subunit: FTW_1087.
(7) (S)-2-Aceto-2-hydroxybutanoate <=> (R)-3-Hydroxy-3-methyl-2-oxopentanoate (R05069, EC 1.1.1.86). Catalysed by ketol-acid reductoisomerase: ilvC.
(8) (R)-3-Hydroxy-3-methyl-2-oxopentanoate <=> (R)-2,3-Dihydroxy-3-methylpentanoate. (R)-2,3-Dihydroxy-3-methylpentanoate + NADP+ <=> (R)-3-Hydroxy-3-methyl-2-oxopentanoate + NADPH + H+ (R05068, EC 1.1.1.86). Catalysed by ketol-acid reductoisomerase: ilvC.
(9) (R)-2,3-Dihydroxy-3-methylpentanoate => (S)-3-Methyl-2-oxopentanoic acid. (R)-2,3-Dihydroxy-3-methylpentanoate <=> (S)-3-Methyl-2-oxopentanoic acid + H2O (R05070, EC 4.2.1.9). Catalysed by dihydroxy-acid dehydratase: ilvD.
(10) (S)-3-Methyl-2-oxopentanoic acid => L-Isoleucine. L-Isoleucine + 2-Oxoglutarate <=> (S)-3-Methyl-2-oxopentanoic acid + L-Glutamate (R02199, EC 2.6.1.42). Catalysed by branched-chain amino acid aminotransferase: ilvE.

Further reactions:
* 3-Methyl-2-oxobutanoic acid + Acetyl-CoA => alpha-Isopropylmalate. alpha-Isopropylmalate + CoA <=> Acetyl-CoA + 3-Methyl-2-oxobutanoic acid + H2O (R01213, EC 2.3.3.13). Catalysed by 2-isopropylmalate synthase: FTW_1869.
* L-Leucine <=> 4-Methyl-2-oxopentanoate. L-Leucine + 2-Oxoglutarate <=> 4-Methyl-2-oxopentanoate + L-Glutamate (R01090, EC 2.6.1.42). Catalysed by branched-chain amino acid aminotransferase: ilvE.

This pathway is Valine, leucine and isoleucine biosynthesis - Francisella tularensis subsp. tularensis WY96-3418.
KEGG pathway ftw00290
Class: Metabolism > Amino acid metabolism
